Cardiolipin Biosynthesis CL(18:2(9Z,12Z)/20:3(11Z,14Z,17Z)/14:0/22:5(7Z,10Z,13Z,16Z,19Z)) (SMP0658107)

Organism: Rattus norvegicus
Category: Metabolite Pathway / Metabolic

Summary:
Cardiolipin (CL) is an important component of the inner mitochondrial membrane where it constitutes about 20% of the total lipid composition. It is essential for the optimal function of numerous enzymes that are involved in mitochondrial energy metabolism (Wikipedia). Cardiolipin biosynthesis occurs mainly in the mitochondria, but there also exists an alternative synthesis route for CDP-diacylglycerol that takes place in the endoplasmic reticulum. This second route may supplement this pathway. All membrane-localized enzymes are coloured dark green in the image. First, dihydroxyacetone phosphate (or glycerone phosphate) from glycolysis is used by the cytosolic enzyme glycerol-3-phosphate dehydrogenase [NAD(+)] to synthesize sn-glycerol 3-phosphate. Second, the mitochondrial outer membrane enzyme glycerol-3-phosphate acyltransferase esterifies an acyl-group to the sn-1 position of sn-glycerol 3-phosphate to form 1-acyl-sn-glycerol 3-phosphate (lysophosphatidic acid or LPA). Third, the enzyme 1-acyl-sn-glycerol-3-phosphate acyltransferase converts LPA into phosphatidic acid (PA or 1,2-diacyl-sn-glycerol 3-phosphate) by esterifying an acyl-group to the sn-2 position of the glycerol backbone. PA is then transferred to the inner mitochondrial membrane to continue cardiolipin synthesis. Fourth, magnesium-dependent phosphatidate cytidylyltransferase catalyzes the conversion of PA into CDP-diacylglycerol. Fifth, CDP-diacylglycerol--glycerol-3-phosphate 3-phosphatidyltransferase synthesizes phosphatidylglycerophosphate (PGP). Sixth, phosphatidylglycerophosphatase and protein-tyrosine phosphatase dephosphorylates PGP to form phosphatidylglycerol (PG). Last, cardiolipin synthase catalyzes the synthesis of cardiolipin by transferring a phosphatidyl group from a second CDP-diacylglycerol to PG. It requires a divalent metal cation cofactor.

References:
PMID 15057822, PMID 22673903, PMID 15489334, PMID 15632090